Path2Models BMID000000140777: Stilbenoid, diarylheptanoid and gingerol biosynthesis
Organism: Mycobacterium bovis (strain ATCC BAA-935 / AF2122/97)
1 reaction and 18 genes.
The model assigns no subsystems; reactions are grouped by the KEGG pathway of their KEGG reaction, so a group may be only a fragment of its pathway. Arrows are two-way because the pipeline did not curate directions.

1. R04257, EC 1.14.-.-
   piceatannol <-> trans-resveratrol  (intracellular)
   Genes: Mb0141 or Mb0334c or Mb0580c or Mb0583 or Mb0789c or Mb0801 or Mb1429c or Mb1694c or Mb1806 or Mb1813c or Mb1912c or Mb2289 or Mb2291c or Mb2299 or Mb3085 or Mb3547c or Mb3548c or Mb3710c
   KEGG R04257

Genes: Mb0141, Mb0334c, Mb0580c, Mb0583, Mb0789c, Mb0801, Mb1429c, Mb1694c, Mb1806, Mb1813c, Mb1912c, Mb2289, Mb2291c, Mb2299, Mb3085, Mb3547c, Mb3548c, Mb3710c